Lahtvee2016 - Automatically generated model for S. cerevisiae - temp36_2 (BioModels MODEL1511100026): Folate metabolism
Organism: Saccharomyces cerevisiae
3 reactions.

1. Dihydrofolate reductase (DFR1_2_OLD), EC 1.5.1.3
   dihydrofolate + NADPH → tetrahydrofolate + NADP(+)  (cytosol)

2. 5-formyltetrahydrofolate cyclo-ligase (U91__OLD), EC 6.3.3.2
   ATP + 10-formyltetrahydrofolate → ADP + 5-methyltetrahydrofolate + phosphate  (cytosol)

3. Dihydrofolate reductase (DFR1_1_OLD), EC 1.5.1.3
   dihydrofolate + NADPH → tetrahydrofolate + NADP(+)  (mitochondria)